One subsystem of Lactobacillus delbrueckii subsp. lactis DSM 20072 strain DSM 20072 (Tjmoutinho/Lactobacillus), a genome-scale metabolic model of Lactobacillus delbrueckii subsp. lactis DSM 20072: 16 reactions and 3 genes.
The model file names no subsystems; reactions are grouped by the subsystem or pathway that their identifiers have in BiGG, VMH, KEGG or MetaCyc, so a group may be only a fragment of its pathway.

1. cobyrinate:L-glutamine amido-ligase (ADP-forming), EC 6.3.5.11
   2 H2O + 2 ATP + 2 L-Glutamine + Cobyrinate <-> 2 ADP + 2 Phosphate + 2 L-Glutamate + 2 H+ + Cob(II)yrinate diamide  (cytosol)
   Genes: 888027_._7_._peg_._2411

2. L-Glutamate:tRNA(Glu) ligase (AMP-forming), EC 6.1.1.17, 6.1.1.24
   ATP + L-Glutamate + tRNA-Glu -> PPi + AMP + H+ + L-Glutamyl-tRNA-Glu  (cytosol)
   Genes: 888027_._7_._peg_._188 or 888027_._7_._peg_._2768

3. Fe(II):oxygen oxidoreductase, EC 1.16.3.1
   2 H2O + 4 fe3 -> O2 + 4 H+ + 4 Fe2+  (cytosol)

4. S-Adenosyl-L-methionine:uroporphyrin-III C-methyltransferase, EC 4.99.1.4
   Sirohydrochlorin + Fe2+ -> 2 H+ + Siroheme  (cytosol)

5. ATP:cobinamide Cobeta-adenosyltransferase, EC 2.5.1.17
   ATP + H+ + Cobinamide -> Triphosphate + Adenosyl cobinamide  (cytosol)

6. Adenosyl cobinamide kinase, EC 2.7.1.156
   ATP + Adenosyl cobinamide -> ADP + H+ + Adenosyl cobinamide phosphate  (cytosol)

7. Adenosyl cobinamide phosphate guanyltransferase, EC 2.7.7.62
   GTP + Adenosyl cobinamide phosphate -> PPi + H+ + Adenosylcobinamide-GDP  (cytosol)

8. Adenosylcobalamin 5'-phosphate synthase, EC 2.7.8.26
   alpha-Ribazole + Adenosylcobinamide-GDP -> H+ + GMP + Calomide  (cytosol)

9. Nicotinate-nucleotide:dimethylbenzimidazole phospho-D-ribosyltransferase, EC 2.4.2.21
   Nicotinate ribonucleotide + Dimethylbenzimidazole -> H+ + Niacin + alpha-Ribazole 5'-phosphate  (cytosol)

10. alpha-ribazole 5-phosphate phosphatase, EC 3.1.3.73
   H2O + alpha-Ribazole 5'-phosphate -> Phosphate + alpha-Ribazole  (cytosol)

11. protoheme ferro-lyase (protoporphyrin-forming), EC 4.99.1.1
   Heme + 2 H+ -> Protoporphyrin + Fe2+  (cytosol)

12. Protoporphyrinogen-IX:oxygen oxidoreductase, EC 1.3.3.4
   6 H2O + 2 Protoporphyrin -> 3 O2 + 2 ProtoporphyrinogenIX  (cytosol)

13. Coproporphyrinogen:oxygen oxidoreductase(decarboxylating), EC 1.3.3.3
   2 H2O + 2 CO2 + ProtoporphyrinogenIX -> O2 + 2 H+ + CoproporphyrinogenIII  (cytosol)

14. Uroporphyrinogen-III carboxy-lyase, EC 4.1.1.37
   4 CO2 + CoproporphyrinogenIII -> 4 H+ + UroporphyrinogenIII  (cytosol)

15. S-Adenosyl-L-methionine:uroporphyrin-III C-methyltransferase, EC 2.1.1.107
   2 S-Adenosyl-L-methionine + UroporphyrinogenIII -> 2 S-Adenosyl-homocysteine + H+ + Precorrin 2  (cytosol)

16. S-Adenosyl-L-methionine:uroporphyrin-III C-methyltransferase, EC 1.3.1.76
   NAD + Precorrin 2 -> NADH + 2 H+ + Sirohydrochlorin  (cytosol)

Genes: 888027_._7_._peg_._188, 888027_._7_._peg_._2768, 888027_._7_._peg_._2411

Subsystem: Porphyrin and chlorophyll metabolism